AGORA2 Escherichia coli B str REL606: Phenylpropanoid biosynthesis
Organism: Escherichia coli B str REL606
4 reactions and 2 genes.

- Coniferaldehyde + Water + Nicotinamide adenine dinucleotide phosphate <-> Ferulate + 2 proton + Nicotinamide adenine dinucleotide phosphate - reduced in the cytosol. Coniferyl aldehyde:NADP oxidoreductase, encoded by ECB_RS06295 or WP_001295619.1.
- Coniferaldehyde + Water + Nicotinamide adenine dinucleotide <-> Ferulate + 2 proton + Nicotinamide adenine dinucleotide - reduced in the cytosol. Coniferyl aldehyde:NAD oxidoreductase, encoded by WP_001295619.1 or ECB_RS06295.
- Water + Nicotinamide adenine dinucleotide phosphate + Sinapaldehyde <-> 2 proton + Nicotinamide adenine dinucleotide phosphate - reduced + Sinapate in the cytosol. sinapoyl aldehyde:NADP oxidoreductase, encoded by WP_001295619.1 or ECB_RS06295.
- Water + Nicotinamide adenine dinucleotide + Sinapaldehyde <-> 2 proton + Nicotinamide adenine dinucleotide - reduced + Sinapate in the cytosol. sinapoyl aldehyde:NAD oxidoreductase, encoded by ECB_RS06295 or WP_001295619.1.

Genes: ECB_RS06295, WP_001295619.1